TBE6-bin-03_model_KBase_model (celawson87/reverseEcology): Valine, leucine and isoleucine biosynthesis
Organism: an organism or community that the file does not name
5 reactions and 4 genes.
The model file names no subsystems; reactions are grouped by the subsystem or pathway that their identifiers have in BiGG, VMH, KEGG or MetaCyc, so a group may be only a fragment of its pathway.

reaction | equation | compartment | EC | gene rule | PMID
rxn00902_c0: acetyl CoA 3 methyl 2 oxobutanoate C acetyltransferase thioester hydrolysing carboxymethyl forming | H2O + Acetyl-CoA + 3-Methyl-2-oxobutanoate -> CoA + H+ + 2-Isopropylmalate | cytosol_0 | 2.3.3.13, 4.1.3.12 | TBE6-bin-03.genome.CDS.1937 or TBE6-bin-03.genome.CDS.1938 | -
rxn03436_c0: (S)-2-Aceto-2-hydroxybutanoate:NADP+ oxidoreductase (isomerizing) | 2-Aceto-2-hydroxybutanoate <-> (R)-3-Hydroxy-3-methyl-2-oxopentanoate | cytosol_0 | 1.1.1.86, 5.4.99.3 | ((TBE6-bin-03.genome.CDS.1943)) or ((TBE6-bin-03.genome.CDS.1943)) | -
rxn03435_c0: 2 3 Dihydroxy 3 methylpentanoate NADP oxidoreductase isomerizing | NADP + 2,3-Dihydroxy-3-methylvalerate <-> NADPH + H+ + (R)-3-Hydroxy-3-methyl-2-oxopentanoate | cytosol_0 | 1.1.1.86 | ((TBE6-bin-03.genome.CDS.1943)) or ((TBE6-bin-03.genome.CDS.1943)) | -
rxn03437_c0: 2 3 Dihydroxy 3 methylpentanoate hydro lyase | 2,3-Dihydroxy-3-methylvalerate -> H2O + 3MOP | cytosol_0 | 4.2.1.9 | TBE6-bin-03.genome.CDS.1711 | -
rxn03068_c0: 2 3 Dihydroxy 3 methylbutanoate NADP oxidoreductase isomerizing | NADP + 2,3-Dihydroxy-isovalerate <-> NADPH + H+ + 2-Oxo-3-hydroxyisovalerate | cytosol_0 | 1.1.1.86 | ((TBE6-bin-03.genome.CDS.1943)) or ((TBE6-bin-03.genome.CDS.1943)) | -